Listeria_monocytogenes_FSL_R2_561 (opencobra/cobratoolbox): Fatty acid oxidation
Organism: Listeria monocytogenes
19 reactions and 6 genes.

1. acetyl-CoA C-acyltransferase (butanoyl-CoA) (r), EC 2.3.1.16, 2.3.1.9
   Acetyl-CoA + Butanoyl-CoA ⇌ CoA + 3-Oxohexanoyl-CoA  (cytosol)
   Genes: (393126.8.peg.1491 or 393126.8.peg.1492) or (393126.8.peg.1491 or 393126.8.peg.1492)

2. acetyl-CoA C-acyltransferase (hexanoyl-CoA) (r), EC 2.3.1.9
   Acetyl-CoA + Hexanoyl-CoA (n-C6:0CoA) ⇌ CoA + 3-Oxooctanoyl-CoA  (cytosol)
   Genes: 393126.8.peg.1491 or 393126.8.peg.1492

3. acetyl-CoA C-acyltransferase (octanoyl-CoA) (r), EC 2.3.1.16, 2.3.1.9
   Acetyl-CoA + Octanoyl-CoA (n-C8:0CoA) ⇌ CoA + 3-Oxodecanoyl-CoA  (cytosol)
   Genes: 393126.8.peg.1491 or 393126.8.peg.1492

4. acetyl-CoA C-acyltransferase (decanoyl-CoA) (r), EC 2.3.1.9
   Acetyl-CoA + Decanoyl-CoA (n-C10:0CoA) ⇌ CoA + 3-Oxododecanoyl-CoA  (cytosol)
   Genes: 393126.8.peg.1491 or 393126.8.peg.1492

5. acetyl-CoA C-acyltransferase (dodecanoyl-CoA) (r), EC 2.3.1.16, 2.3.1.9
   Acetyl-CoA + Dodecanoyl-CoA (n-C12:0CoA) ⇌ CoA + 3-Oxotetradecanoyl-CoA  (cytosol)
   Genes: 393126.8.peg.1491 or 393126.8.peg.1492

6. Acetyl-CoA ACP transacylase, EC 2.3.1.-, 2.3.1.179, 2.3.1.180
   acyl carrier protein + Acetyl-CoA ⇌ CoA + Acetyl-ACP  (cytosol)
   Genes: 393126.8.peg.2291 and 393126.8.peg.2290

7. fatty-acid--CoA ligase (tetradecanoate)
   CoA + ATP + tetradecanoate (n-C14:0) ⇌ AMP + Diphosphate + Tetradecanoyl-CoA (n-C14:0CoA)  (cytosol)
   Genes: 393126.8.peg.360

8. acetyl-CoA C-acyltransferase (tetradecanoyl-CoA) (r), EC 2.3.1.155, 2.3.1.16, 2.3.1.9
   Acetyl-CoA + Tetradecanoyl-CoA (n-C14:0CoA) ⇌ CoA + 3-oxopalmitoyl-CoA(4-)  (cytosol)
   Genes: 393126.8.peg.1491 or 393126.8.peg.1492

9. fatty-acid--CoA ligase (hexadecanoate), EC 6.2.1.3
   CoA + ATP + Hexadecanoate (n-C16:0) ⇌ AMP + Diphosphate + Palmitoyl-CoA (n-C16:0CoA)  (cytosol)
   Genes: 393126.8.peg.360

10. fatty-acid--CoA ligase (hexadecenoate)
   CoA + ATP + Hexadecenoate (n-C16:1) ⇌ AMP + Diphosphate + Hexadecenoyl-CoA (n-C16:1CoA)  (cytosol)
   Genes: 393126.8.peg.360

11. fatty-acid--CoA ligase (octadecanoate), EC 6.2.1.3
   CoA + ATP + octadecanoate (n-C18:0) ⇌ AMP + Diphosphate + Stearoyl-CoA (n-C18:0CoA)  (cytosol)
   Genes: 393126.8.peg.360

12. fatty-acid--CoA ligase (octadecenoate)
   CoA + ATP + octadecenoate (n-C18:1) ⇌ AMP + Diphosphate + Octadecenoyl-CoA (n-C18:1CoA)  (cytosol)
   Genes: 393126.8.peg.360

13. fatty-acid--CoA ligase (ANTEISO15)
   CoA + ATP + Fatty acid (Anteiso-C15:0) ⇌ AMP + Diphosphate + fa4coa,Anteiso-C15:0 CoA Anteisopentadecanoyl-CoA  (cytosol)
   Genes: 393126.8.peg.360

14. fatty-acid--CoA ligase (ANTEISO17)
   CoA + ATP + Fatty acid (Anteiso-C17:0) ⇌ AMP + Diphosphate + fa12coa,Anteiso-C17:0 CoA Anteisoheptadecanoyl-CoA  (cytosol)
   Genes: 393126.8.peg.360

15. fatty-acid--CoA ligase (ISO14)
   CoA + ATP + Fatty acid (Iso-C14:0) ⇌ AMP + Diphosphate + fa1coa,Iso-C14:0 CoA Isotetradecanoyl-CoA  (cytosol)
   Genes: 393126.8.peg.360

16. fatty-acid--CoA ligase (ISO15)
   CoA + ATP + Fatty acid (Iso-C15:0) ⇌ AMP + Diphosphate + fa3coa,Iso-C15:0 CoA Isopentadecanoyl-CoA  (cytosol)
   Genes: 393126.8.peg.360

17. fatty-acid--CoA ligase (ISO16)
   CoA + ATP + Fatty acid (iso-C16:0) ⇌ AMP + Diphosphate + fa6coa,Iso-C16:0 CoA Isohexadecanoyl-CoA  (cytosol)
   Genes: 393126.8.peg.360

18. fatty-acid--CoA ligase (ISO17)
   CoA + ATP + Fatty acid (Iso-C17:0) ⇌ AMP + Diphosphate + fa11coa, Iso-C17:0 CoA Isoheptadecanoyl-CoA  (cytosol)
   Genes: 393126.8.peg.360

19. Malonyl-CoA-ACP transacylase, EC 2.3.1.-, 2.3.1.0, 2.3.1.39
   acyl carrier protein + Malonyl-CoA ⇌ CoA + Malonyl-[acyl-carrier protein]  (cytosol)
   Genes: 393126.8.peg.1894

Genes: 393126.8.peg.1491, 393126.8.peg.1492, 393126.8.peg.2291, 393126.8.peg.2290, 393126.8.peg.360, 393126.8.peg.1894